Path2Models BMID000000141974: D-Arginine and D-ornithine metabolism
Organism: Tolumonas auensis (strain DSM 9187 / TA4)
3 reactions and 1 gene.
The model assigns no subsystems; reactions are grouped by the KEGG pathway of their KEGG reaction, so a group may be only a fragment of its pathway. Arrows are two-way because the pipeline did not curate directions.

reaction | equation | compartment | EC | gene rule | PMID
D-Arginine:2-oxoglutarate aminotransferase | D-argininium(1+) + a 2-oxocarboxylate <=> 5-guanidino-2-oxopentanoate + a D-amino acid | intracellular | 2.6.1.21 | Tola_0563 | -
D-Ornithine:2-oxoglutarate aminotransferase | D-ornithinium(1+) + a 2-oxocarboxylate <=> 5-amino-2-oxopentanoic acid zwitterion + a D-amino acid | intracellular | 2.6.1.21 | Tola_0563 | -
D-Ornithine:oxygen oxidoreductase (deaminating) | NH4(+) + 5-amino-2-oxopentanoic acid zwitterion + hydrogen peroxide <=> D-ornithinium(1+) + H2O + dioxygen | intracellular | 1.4.3.3 | Tola_0563 | -